Starch and sucrose metabolism in Helicobacter pylori PMSS1
Subsystem of 1431450.3 (emmamglass/Bacterial_Pathogens_GENRE_Database), a genome-scale metabolic model of Helicobacter pylori PMSS1. It holds 5 reactions and 4 genes.
The model file names no subsystems; reactions are grouped by the subsystem or pathway that their identifiers have in BiGG, VMH, KEGG or MetaCyc, so a group may be only a fragment of its pathway.
The model names genes by KEGG entries, such as elp:P12B_c3817. These are probably homologs, not this organism's own genes.

1. Maltose-6'-phosphate 6-phosphoglucohydrolase, EC 3.2.1.122
   maltose-6-phosphate + H2O <=> ALPHA-D-GLUCOSE + 6-O-phosphonato-alpha-D-glucopyranose  (cytosol)
   Genes: elp:P12B_c3817

2. Alpha,Alpha-Trehalose-6-Phosphate Phosphoglucohydrolase, EC 3.2.1.122
   Trehalose 6-phosphate + H2O <=> ALPHA-D-GLUCOSE + 6-O-phosphonato-alpha-D-glucopyranose  (cytosol)
   Genes: elp:P12B_c3817

3. UDP-glucose:glycogen 4-alpha-D-glucosyltransferase, EC 2.4.1.11, 2.4.1.12, 2.4.1.168
   UDP => UDP-glucose  (cytosol)
   Genes: slac:SKTS_32390

4. UDP glucuronic epimerase, EC 5.1.3.6
   UDPglucuronate <=> UDPgalacturonate  (cytosol)
   Genes: deo:CAY53_10930

5. beta-D-Glucose 1-phosphate 1,6-phosphomutase, EC 5.4.2.6
   beta-D-Glucose 1-phosphate <=> beta-D-Glucose 6-phosphate  (cytosol)
   Genes: dds:Ddes_2045